Polycyclic aromatic hydrocarbon degradation in Acinetobacter baumannii (strain ATCC 17978 / NCDC KC 755)
Subsystem of Path2Models BMID000000141478, a genome-scale metabolic model of Acinetobacter baumannii (strain ATCC 17978 / NCDC KC 755). It holds 4 reactions and 4 genes.
The model assigns no subsystems; reactions are grouped by the KEGG pathway of their KEGG reaction, so a group may be only a fragment of its pathway. Arrows are two-way because the pipeline did not curate directions.

1. Protocatechuate:oxygen 3,4-oxidoreductase (decyclizing) (MNXR4119_i), EC 1.13.11.3
   2 H(+) + 3-carboxy-cis,cis-muconate(3-) <=> 3,4-dihydroxybenzoate + dioxygen  (intracellular)
   Genes: A1S_1884 or A1S_1885 or MetaCyc_GI0Q_1872_MONOMER

2. R05657 (MNXR59905_i), EC 2.1.1.-
   1-phenanthrol + CH3-R <=> L-argininium(1+) + 1-methoxyphenanthrene  (intracellular)
   Genes: A1S_1247

3. R09180 (MNXR61052_i), EC 2.1.1.-
   CH3-R + 1-Hydroxy-6-methoxypyrene <=> 1,6-Dimethoxypyrene + L-argininium(1+)  (intracellular)
   Genes: A1S_1247

4. R09177 (MNXR18659_i), EC 2.1.1.-
   H(+) + S-adenosyl-L-homocysteine + 1-Methoxypyrene <=> S-adenosyl-L-methionine + 1-Hydroxypyrene  (intracellular)
   Genes: A1S_1247

Genes: A1S_1884, A1S_1885, MetaCyc_GI0Q_1872_MONOMER, A1S_1247